Drug metabolism in Streptococcus pneumoniae EU NP05
Subsystem of AGORA2 Streptococcus pneumoniae EU NP05, a genome-scale metabolic model of Streptococcus pneumoniae EU NP05, version 2.01. It holds 5 reactions and 3 genes.

reaction | equation | compartment | EC | gene rule | PMID
CAP_NR: Chloramphenicol Microbiota nitroreduction | Chloramphenicol + H+ + NADPH ⇌ H2O + NADP+ + Nitrosochloramphenicol | cytosol | - | 760881.3.573.peg | -
CZP_NR: Clonazepam Microbiota nitroreduction | Clonazepam + 3 H+ + 3 NADPH ⇌ 7-Aminoclonazepam + 2 H2O + 3 NADP+ | cytosol | - | 760881.3.573.peg | -
DFDCYTDD: Cytidine Deaminase (Gemcitabine) | Gemcitabine + H2O + H+ → 2,2-Difluorodeoxyuridine + Ammonium | cytosol | - | 760881.3.791.peg | -
GALASE_LACTLe: B-Galactosidase (Lactulose), Extracellular | H2O + Lactulose → D-Fructose + D-Galactose | extracellular space | - | 760881.3.597_8.peg | -
NZP_NR: Nitrazepam Microbiota nitroreduction | 3 H+ + 3 NADPH + Nitrazepam, Benzalin, Neozepam ⇌ 7-Amino Nitrozepam + 2 H2O + 3 NADP+ | cytosol | - | 760881.3.573.peg | -